Cardiolipin Biosynthesis CL(i-12:0/i-18:0/i-12:0/a-15:0)[rac] (SMP0575029)

Organism: Bos taurus
Category: Metabolite Pathway / Metabolic
Propagated by homology from SMP0462153

Description:
Cardiolipin (CL) is an important component of the inner mitochondrial membrane where it constitutes about 20% of the total lipid composition. It is essential for the optimal function of numerous enzymes that are involved in mitochondrial energy metabolism (Wikipedia). Cardiolipin biosynthesis occurs mainly in the mitochondria, but there also exists an alternative synthesis route for CDP-diacylglycerol that takes place in the endoplasmic reticulum. This second route may supplement this pathway. All membrane-localized enzymes are coloured dark green in the image. First, dihydroxyacetone phosphate (or glycerone phosphate) from glycolysis is used by the cytosolic enzyme glycerol-3-phosphate dehydrogenase [NAD(+)] to synthesize sn-glycerol 3-phosphate. Second, the mitochondrial outer membrane enzyme glycerol-3-phosphate acyltransferase esterifies an acyl-group to the sn-1 position of sn-glycerol 3-phosphate to form 1-acyl-sn-glycerol 3-phosphate (lysophosphatidic acid or LPA). Third, the enzyme 1-acyl-sn-glycerol-3-phosphate acyltransferase converts LPA into phosphatidic acid (PA or 1,2-diacyl-sn-glycerol 3-phosphate) by esterifying an acyl-group to the sn-2 position of the glycerol backbone. PA is then transferred to the inner mitochondrial membrane to continue cardiolipin synthesis. Fourth, magnesium-dependent phosphatidate cytidylyltransferase catalyzes the conversion of PA into CDP-diacylglycerol. Fifth, CDP-diacylglycerol--glycerol-3-phosphate 3-phosphatidyltransferase synthesizes phosphatidylglycerophosphate (PGP). Sixth, phosphatidylglycerophosphatase and protein-tyrosine phosphatase dephosphorylates PGP to form phosphatidylglycerol (PG). Last, cardiolipin synthase catalyzes the synthesis of cardiolipin by transferring a phosphatidyl group from a second CDP-diacylglycerol to PG. It requires a divalent metal cation cofactor.

Reactions among these elements:
1. Dihydroxyacetone phosphate + NADH => Glycerol 3-phosphate + NAD; catalyst: Glycerol-3-phosphate dehydrogenase [NAD(+)], cytoplasmic (GPD1)
2. Isododecanoyl-CoA + Glycerol 3-phosphate => Coenzyme A + LysoPA(i-12:0/0:0); catalyst: Glycerol-3-phosphate acyltransferase
3. LysoPA(i-12:0/0:0) + Isooctadecanoyl-CoA => PA(i-12:0/i-18:0) + Coenzyme A; catalyst: 1-Acyl-sn-glycerol-3-phosphate acyltransferase epsilon
4. Cytidine triphosphate + PA(i-12:0/i-18:0) => Pyrophosphate + CDP-DG(i-12:0/i-18:0); catalyst: Phosphatidate cytidylyltransferase 2
5. CDP-DG(i-12:0/i-18:0) + Glycerol 3-phosphate => PGP(i-12:0/i-18:0) + Cytidine monophosphate; catalyst: CDP-diacylglycerol--glycerol-3-phosphate 3-phosphatidyltransferase, mitochondrial

Proteins:
Glycerol-3-phosphate dehydrogenase [NAD(+)], cytoplasmic (GPD1, Q5EA88); Glycerol-3-phosphate dehydrogenase [NAD(+)], cytoplasmic (GPD1, Q2HJE6); Phosphatidate cytidylyltransferase 2 (CDS2, A0JNC1); CDP-diacylglycerol--glycerol-3-phosphate 3-phosphatidyltransferase, mitochondrial (PGS1, Q2KJ28); Glycerol-3-phosphate acyltransferase; 1-Acyl-sn-glycerol-3-phosphate acyltransferase epsilon; Phosphatidylglycerophosphatase and protein-tyrosine phosphatase 1; Cardiolipin synthase

Genes in the diagram:
GPAM, AGPAT4, PTPMT1, CRLS1

Metabolites:
CDP-DG(i-12:0/a-15:0); CDP-DG(i-12:0/i-18:0); Coenzyme A; Cytidine monophosphate; Cytidine triphosphate; Dihydroxyacetone phosphate; Glycerol 3-phosphate; Hydrogen Ion; Isododecanoyl-CoA; Isooctadecanoyl-CoA; LysoPA(i-12:0/0:0); NAD; NADH; PA(i-12:0/i-18:0); PG(16:0/16:0); PGP(i-12:0/i-18:0); Phosphate; Pyrophosphate; Water

References:
PMID 16305752, PMID 16276094, PMID 19393038